Glutathione metabolism in Escherichia coli DEC5C
Subsystem of AGORA2 Escherichia coli DEC5C, a genome-scale metabolic model of Escherichia coli DEC5C, version 2.01. It holds 12 reactions and 23 genes.

reaction | equation | compartment | EC | gene rule | PMID
AMPTASECG: Alanyl Aminopeptidase (Cys-Gly) | L-cysteinylglycine + H2O -> L-cysteine + Glycine | cytosol | 3.4.11.1, 3.4.11.2, 3.4.11.23, 3.4.13.-, 3.4.13.18 | (BC01_RS01305 or WP_001018194.1) or BC01_RS26290 or BC01_RS15150 or BC01_RS06825 or BC01_RS01830 or BC01_RS06145 or (BC01_RS15825 or WP_000133587.1) or (BC01_RS26640 or BC01_RS06145) | -
GLUCYS: Gamma-Glutamylcysteine Synthetase | ATP + L-cysteine + L-glutamate -> ADP + gamma-L-Glutamyl-L-cysteine + H+ + phosphate | cytosol | 6.3.2.2 | BC01_RS16995 or WP_000611784.1 | -
GTHS: Glutathione Synthetase | ATP + gamma-L-Glutamyl-L-cysteine + Glycine -> ADP + Reduced glutathione + H+ + phosphate | cytosol | 6.3.2.3 | WP_000593272.1 or BC01_RS18450 | -
GOR: Glutathione: 15-HPETE oxidoreductase | 15(S)-HPETE(1-) + 2 Reduced glutathione <-> Oxidized glutathione + H2O + (15S)-15-Hydroxy-5,8,11-cis-13-trans-eicosatetraenoate | cytosol | - | WP_001154193.1 or BC01_RS11060 | -
GTHRD: glutathione disulfide reductase | 2 Reduced glutathione + NADP+ <-> Oxidized glutathione + H+ + NADPH | cytosol | 1.8.1.7 | BC01_RS21640 | -
GTHP: Glutathione Peroxidase | 2 Reduced glutathione + Hydrogen peroxide -> Oxidized glutathione + 2 H2O | cytosol | 1.11.1.9 | (BC01_RS11060 or WP_001154193.1) or (BC01_RS11060 or WP_001154193.1) | -
PGCGGCT: Glutathione:poly(4-glutamyl-cysteinyl)glycine 4-glutamylcysteinyltransferase | (gamma-Glutamylcysteine)n-glycine + Reduced glutathione <-> [Glu(-Cys)]n+1-Gly + Glycine | cytosol | - | WP_000595065.1 | -
OPAHir: 5-Oxoproline Amidohydrolase (ATP-Hydrolysing) (Ir) | 5-oxoprolinate + ATP + 2 H2O -> ADP + L-glutamate + H+ + phosphate | cytosol | 3.5.2.9 | WP_000105566.1 or BC01_RS18395 | -
5GLUP5T1: (5-Glutamyl)-peptide:amino-acid 5-glutamyltransferase | L-3-Cyanoalanine + L-glutamate + H+ <-> gamma-Glutamyl-beta-cyanoalanine + H2O | cytosol | 2.3.2.2 | BC01_RS21230 | -
5GLUP5T2: (5-Glutamyl)-peptide:amino-acid 5-glutamyltransferase | L-3-Cyanoalanine + L-glutamate + 2 H+ -> gamma-Glutamyl-3-aminopropiononitrile + CO2 + H2O | cytosol | 2.3.2.2 | BC01_RS21230 | -
GGTA: Gamma-glutamyltransferase | L-cysteinylglycine + L-glutamate -> Reduced glutathione + H2O | cytosol | 2.3.2.2 | BC01_RS21230 | -
TPTHOR: trypanothione:hydroperoxide oxidoreductase | N1,N8-Bis(glutathionyl)spermidine + Hydroperoxide <-> H2O + ROH + Trypanothione disulfide | cytosol | - | WP_001068682.1 or WP_000152320.1 | -